GCA_000156175.1 (dienerlab/2026_strain_course): bacterial bioluminescence
Organism: an organism or community that the file does not name
6 reactions and 2 genes.

1. Dodecanoyl-[acyl-carrier-protein] hydrolase (rxn06556_c0), EC 3.1.2.21
   H2O + Dodecanoyl-ACP -> H+ + ACP + ddca  (cytosol)
   Genes: GG692710_1_660 or GG692710_1_693

2. fatty-acyl-ACP hydrolase (rxn08433_c0), EC 3.1.2.14
   H2O + Decanoyl-ACP -> H+ + ACP + Decanoate  (cytosol)

3. fatty-acyl-ACP hydrolase (rxn08434_c0), EC 3.1.2.14
   H2O + Myristoyl-ACP -> H+ + ACP + Myristic acid  (cytosol)

4. fatty-acyl-ACP hydrolase (rxn08438_c0), EC 3.1.2.14
   H2O + Octanoyl-ACP -> H+ + ACP + octanoate  (cytosol)

5. fatty-acyl-ACP hydrolase (rxn09456_c0), EC 3.1.2.14
   H2O + Octadecanoyl-ACP -> H+ + ACP + ocdca  (cytosol)

6. RXN-9548 (rxn34724_c0), EC 3.1.2.14
   H2O + Stearoyl-[acyl-carrier protein] -> H+ + ACP + ocdca  (cytosol)